De Novo Triacylglycerol Biosynthesis TG(22:4(7Z,10Z,13Z,16Z)/22:5(7Z,10Z,13Z,16Z,19Z)/24:0) (SMP0077108, PW078124)

Organism: Bos taurus
Category: Metabolic

Reactions
1. NADH + Dihydroxyacetone phosphate + Hydrogen Ion => NAD + Glycerol 3-phosphate; enzyme: Glycerol-3-phosphate dehydrogenase [NAD(+)], cytoplasmic (GPD1)
2. Glycerol 3-phosphate + Adrenoyl-CoA => Coenzyme A + LPA(22:4(7Z,10Z,13Z,16Z)/0:0); enzyme: Dihydroxyacetone phosphate acyltransferase (GNPAT)
3. Transport: LPA(22:4(7Z,10Z,13Z,16Z)/0:0) [Mitochondrial Outer Membrane] => LPA(22:4(7Z,10Z,13Z,16Z)/0:0) [Endoplasmic Reticulum Membrane]
4. Clupanodonoyl-CoA + LPA(22:4(7Z,10Z,13Z,16Z)/0:0) => Coenzyme A + PA(22:4(7Z,10Z,13Z,16Z)/22:5(7Z,10Z,13Z,16Z,19Z)); enzyme: 1-acyl-sn-glycerol-3-phosphate acyltransferase alpha (AGPAT1)
5. Water + PA(22:4(7Z,10Z,13Z,16Z)/22:5(7Z,10Z,13Z,16Z,19Z)) => DG(22:4(7Z,10Z,13Z,16Z)/22:5(7Z,10Z,13Z,16Z,19Z)/0:0) + Phosphate; enzyme: Lipin 1 (LPIN1)
6. DG(22:4(7Z,10Z,13Z,16Z)/22:5(7Z,10Z,13Z,16Z,19Z)/0:0) + Tetracosanoyl-CoA => Coenzyme A + TG(22:4(7Z,10Z,13Z,16Z)/22:5(7Z,10Z,13Z,16Z,19Z)/24:0); enzyme: Diacylglycerol O-acyltransferase 1 (DGAT1)

Linked pathways
Glycolysis via Dihydroxyacetone phosphate

Proteins
Glycerol-3-phosphate dehydrogenase [NAD(+)], cytoplasmic (GPD1, Q5EA88); Dihydroxyacetone phosphate acyltransferase (GNPAT, A4IF87); Lipin 1 (LPIN1, E1BPE8); Diacylglycerol O-acyltransferase 1 (DGAT1, Q8MK44); 1-acyl-sn-glycerol-3-phosphate acyltransferase alpha (AGPAT1, Q95JH2)

Metabolites
Adrenoyl-CoA; Clupanodonoyl-CoA; Coenzyme A; DG(22:4(7Z,10Z,13Z,16Z)/22:5(7Z,10Z,13Z,16Z,19Z)/0:0); Dihydroxyacetone phosphate; Glycerol 3-phosphate; Hydrogen Ion; LPA(22:4(7Z,10Z,13Z,16Z)/0:0); NAD; NADH; PA(22:4(7Z,10Z,13Z,16Z)/22:5(7Z,10Z,13Z,16Z,19Z)); Phosphate; TG(22:4(7Z,10Z,13Z,16Z)/22:5(7Z,10Z,13Z,16Z,19Z)/24:0); Tetracosanoyl-CoA; Water

Description
A triglyceride (TG, triacylglycerol, TAG, or triacylglyceride) is an ester derived from glycerol and three fatty acids. Triglycerides are the main constituents of body fat in humans and other animals, as well as vegetable fat. They are also present in the blood to enable the bidirectional transference of adipose fat and blood glucose from the liver, and are a major component of human skin oils (Wikipedia). De novo biosynthesis of triglycerides is also known as the phosphatidic acid pathway, and it is mainly associated with the liver and adipose tissue. All membrane-localized enzymes are coloured dark green in the image. First, dihydroxyacetone phosphate (or glycerone phosphate) from glycolysis is used by the cytosolic enzyme glycerol-3-phosphate dehydrogenase [NAD(+)] to synthesize sn-glycerol 3-phosphate. Second, the mitochondrial outer membrane enzyme glycerol-3-phosphate acyltransferase esterifies an acyl-group to the sn-1 position of sn-glycerol 3-phosphate to form 1-acyl-sn-glycerol 3-phosphate (lysophosphatidic acid or LPA). The next three steps are localized to the endoplasmic reticulum membrane. The enzyme 1-acyl-sn-glycerol-3-phosphate acyltransferase converts LPA into phosphatidic acid (1,2-diacyl-sn-glycerol 3-phosphate) by esterifying an acyl-group to the sn-2 position of the glycerol backbone. Next, magnesium-dependent phosphatidate phosphatase catalyzes the conversion of phosphatidic acid into diacylglycerol. Last, the enzyme diacylglycerol O-acyltransferase synthesizes triacylglycerol from diacylglycerol and a fatty acyl-CoA.